A KEGG organism pathway
Organism: Staphylococcus aureus subsp. aureus FDAARGOS_5 (Prokaryotes > Bacteria > Bacilli > Staphylococcus)
Derived from the reference map by orthology, which does not show that the pathway is active here.

Reaction sequence 1
1. D-Fructose 6-phosphate => D-Glucosamine 6-phosphate. L-Glutamine + D-Fructose 6-phosphate <=> L-Glutamate + D-Glucosamine 6-phosphate (R00768, EC 2.6.1.16). Catalysed by glutamine---fructose-6-phosphate transaminase (isomerizing): glmS (X998_2131).
2. D-Glucosamine 6-phosphate => alpha-D-Glucosamine 1-phosphate. alpha-D-Glucosamine 1-phosphate <=> D-Glucosamine 6-phosphate (R02060, EC 5.4.2.10). Catalysed by phosphoglucosamine mutase: X998_2137.
3. alpha-D-Glucosamine 1-phosphate => N-Acetyl-alpha-D-glucosamine 1-phosphate. Acetyl-CoA + alpha-D-Glucosamine 1-phosphate <=> CoA + N-Acetyl-alpha-D-glucosamine 1-phosphate (R05332, EC 2.3.1.157). Catalysed by bifunctional UDP-N-acetylglucosamine pyrophosphorylase / glucosamine-1-phosphate N-acetyltransferase: glmU (X998_0530).
4. N-Acetyl-alpha-D-glucosamine 1-phosphate => UDP-N-acetyl-alpha-D-glucosamine. UTP + N-Acetyl-alpha-D-glucosamine 1-phosphate <=> Diphosphate + UDP-N-acetyl-alpha-D-glucosamine (R00416, EC 2.7.7.23). Catalysed by bifunctional UDP-N-acetylglucosamine pyrophosphorylase / glucosamine-1-phosphate N-acetyltransferase: glmU.
5. UDP-N-acetyl-alpha-D-glucosamine => UDP-N-acetyl-3-(1-carboxyvinyl)-D-glucosamine. Phosphoenolpyruvate + UDP-N-acetyl-alpha-D-glucosamine <=> UDP-N-acetyl-3-(1-carboxyvinyl)-D-glucosamine + Orthophosphate (R00660, EC 2.5.1.7). Catalysed by UDP-N-acetylglucosamine 1-carboxyvinyltransferase: murA (X998_2079), X998_2103.
6. UDP-N-acetyl-3-(1-carboxyvinyl)-D-glucosamine => UDP-N-acetylmuramate. UDP-N-acetylmuramate + NAD+ <=> UDP-N-acetyl-3-(1-carboxyvinyl)-D-glucosamine + NADH + H+ (R03191, EC 1.3.1.98). Catalysed by UDP-N-acetylmuramate dehydrogenase: murB (X998_0785). Alternatively: UDP-N-acetylmuramate + NADP+ <=> UDP-N-acetyl-3-(1-carboxyvinyl)-D-glucosamine + NADPH + H+ (R03192, EC 1.3.1.98). Catalysed by UDP-N-acetylmuramate dehydrogenase: murB.

Reaction sequence 2
1. UDP-N-acetyl-alpha-D-glucosamine => UDP-2-acetamido-2,6-dideoxy-beta-L-arabino-hexos-4-ulose. UDP-N-acetyl-alpha-D-glucosamine <=> UDP-2-acetamido-2,6-dideoxy-beta-L-arabino-hexos-4-ulose + H2O (R09697, EC 4.2.1.115). Catalysed by UDP-N-acetylglucosamine 4,6-dehydratase: X998_0136.
2. UDP-2-acetamido-2,6-dideoxy-beta-L-arabino-hexos-4-ulose <=> UDP-2-acetamido-2,6-dideoxy-beta-L-lyxo-4-hexulose (R12553, EC 1.1.1.367). Catalysed by UDP-2-acetamido-2,6-beta-L-arabino-hexul-4-ose reductase: X998_0137.
3. UDP-2-acetamido-2,6-dideoxy-beta-L-lyxo-4-hexulose => UDP-2-acetamido-2,6-dideoxy-beta-L-talose. UDP-2-acetamido-2,6-dideoxy-beta-L-lyxo-4-hexulose + NADPH + H+ <=> UDP-2-acetamido-2,6-dideoxy-beta-L-talose + NADP+ (R12552, EC 1.1.1.367). Catalysed by UDP-2-acetamido-2,6-beta-L-arabino-hexul-4-ose reductase: X998_0137.
4. UDP-2-acetamido-2,6-dideoxy-beta-L-talose <=> UDP-N-acetyl-beta-L-fucosamine (R10676, EC 5.1.3.28). Catalysed by UDP-N-acetyl-L-fucosamine synthase: X998_0138.

Reaction sequence 3
1. alpha-D-Glucose => alpha-D-Glucose 6-phosphate. ATP + alpha-D-Glucose <=> ADP + alpha-D-Glucose 6-phosphate (R01786, EC 2.7.1.2). Catalysed by glucokinase: X998_1573.
2. alpha-D-Glucose 6-phosphate => D-Glucose 1-phosphate. D-Glucose 1-phosphate <=> alpha-D-Glucose 6-phosphate (R00959, EC 5.4.2.2). Catalysed by phosphoglucomutase: X998_2473.
3. D-Glucose 1-phosphate => UDP-glucose. UTP + D-Glucose 1-phosphate <=> Diphosphate + UDP-glucose (R00289, EC 2.7.7.9). Catalysed by UTP--glucose-1-phosphate uridylyltransferase: galU (X998_2479).

Reaction sequence 4
1. UDP-N-acetyl-alpha-D-glucosamine <=> UDP-N-acetyl-D-mannosamine (R00420, EC 5.1.3.14). Catalysed by UDP-N-acetylglucosamine 2-epimerase (non-hydrolysing): X998_0147, X998_2090.
2. UDP-N-acetyl-D-mannosamine => UDP-N-acetyl-D-mannosaminouronate. UDP-N-acetyl-D-mannosamine + 2 NAD+ + H2O <=> UDP-N-acetyl-D-mannosaminouronate + 2 NADH + 2 H+ (R03317, EC 1.1.1.336). Catalysed by UDP-N-acetyl-D-mannosaminuronic acid dehydrogenase: X998_0146.

Further reactions
UDP-N-acetyl-alpha-D-glucosamine => UDP-2-acetamido-4-dehydro-2,6-dideoxyglucose. UDP-N-acetyl-alpha-D-glucosamine <=> UDP-2-acetamido-4-dehydro-2,6-dideoxyglucose + H2O (R10266, EC 4.2.1.135). Catalysed by UDP-N-acetylglucosamine 4,6-dehydratase: X998_0135.
D-Fructose 6-phosphate <=> D-Mannose 6-phosphate. D-Mannose 6-phosphate <=> D-Fructose 6-phosphate (R00772, EC 5.3.1.8). Catalysed by mannose-6-phosphate isomerase: X998_2122, manA (X998_2625).
UDP-glucose <=> UDP-alpha-D-galactose (R00291, EC 5.1.3.2). Catalysed by UDP-glucose 4-epimerase: X998_0108.
alpha-D-Glucose 6-phosphate <=> D-Fructose 6-phosphate (R13199, EC 5.3.1.9). Catalysed by glucose-6-phosphate isomerase: X998_0940.
D-Fructose => D-Fructose 6-phosphate. ATP + D-Fructose <=> ADP + D-Fructose 6-phosphate (R00760, EC 2.7.1.4). Catalysed by fructokinase: X998_2015.

This pathway is Biosynthesis of nucleotide sugars - Staphylococcus aureus subsp. aureus FDAARGOS_5.
KEGG pathway sauf01250
Class: Pathway map

Modules complete in this genome
UDP-Glc biosynthesis, Glc => UDP-Glc (M00549)
UDP-L-FucNAc biosynthesis, UDP-GlcNAc => UDP-L-FucNAc (M00923)
UDP-GlcNAc biosynthesis, prokaryotes, Fru-6P => UDP-GlcNAc (M00909)
UDP-MurNAc biosynthesis, Fru-6P => UDP-MurNAc (M00995)
UDP-ManNAcA biosynthesis, UDP-GlcNAc => UDP-ManNAcA (M01014)
